One subsystem of Gut microbiome atlas model msp_1490, a genome-scale metabolic model of [Roseburia] sp. CAG:309 (metagenomic species pangenome msp_1490): 5 reactions.
The model file names no subsystems; reactions are grouped by the subsystem or pathway that their identifiers have in BiGG, VMH, KEGG or MetaCyc, so a group may be only a fragment of its pathway.

1. sn-Glycerol-3-phosphate:NAD+ 2-oxidoreductase, EC 1.1.1.8, 1.1.1.94, 1.1.1.261
   NADH + H+ + Glycerone-phosphate => NAD + Glycerol-3-phosphate  (cytosol)

2. sn-Glycero-3-phosphocholine glycerophosphohydrolase, EC 3.1.4.2, 3.1.4.46
   H2O + Glycerophosphocholine => Glycerol-3-phosphate + Choline  (cytosol)

3. sn-Glycero-3-phosphoethanolamine glycerophosphohydrolase, EC 3.1.4.2, 3.1.4.46
   H2O + Glycerophosphoethanolamine => Glycerol-3-phosphate + Aminoethanol  (cytosol)

4. CTP:phosphatidate cytidyltransferase, EC 2.7.7.41
   CTP + 1,2-diacyl-sn-glycerol 3-phosphate <=> PPi + CDP-diacylglycerol  (cytosol)

5. Phsophatidyl-L-serine carboxy-lyase, EC 4.1.1.65
   H+ + ps_BS => CO2 + Phosphatidylethanolamine  (cytosol)

Subsystem: Glycerophospholipid metabolism